# Cardiolipin Biosynthesis CL(16:1(9Z)/18:1(11Z)/16:1(9Z)/22:5(7Z,10Z,13Z,16Z,19Z)) (SMP0093112, PW094133)

Organism: Rattus norvegicus
Category: Metabolic

## Summary
Cardiolipin (CL) is an important component of the inner mitochondrial membrane where it constitutes about 20% of the total lipid composition. It is essential for the optimal function of numerous enzymes that are involved in mitochondrial energy metabolism (Wikipedia). Cardiolipin biosynthesis occurs mainly in the mitochondria, but there also exists an alternative synthesis route for CDP-diacylglycerol that takes place in the endoplasmic reticulum. This second route may supplement this pathway. All membrane-localized enzymes are coloured dark green in the image. First, dihydroxyacetone phosphate (or glycerone phosphate) from glycolysis is used by the cytosolic enzyme glycerol-3-phosphate dehydrogenase [NAD(+)] to synthesize sn-glycerol 3-phosphate. Second, the mitochondrial outer membrane enzyme glycerol-3-phosphate acyltransferase esterifies an acyl-group to the sn-1 position of sn-glycerol 3-phosphate to form 1-acyl-sn-glycerol 3-phosphate (lysophosphatidic acid or LPA). Third, the enzyme 1-acyl-sn-glycerol-3-phosphate acyltransferase converts LPA into phosphatidic acid (PA or 1,2-diacyl-sn-glycerol 3-phosphate) by esterifying an acyl-group to the sn-2 position of the glycerol backbone. PA is then transferred to the inner mitochondrial membrane to continue cardiolipin synthesis. Fourth, magnesium-dependent phosphatidate cytidylyltransferase catalyzes the conversion of PA into CDP-diacylglycerol. Fifth, CDP-diacylglycerol--glycerol-3-phosphate 3-phosphatidyltransferase synthesizes phosphatidylglycerophosphate (PGP). Sixth, phosphatidylglycerophosphatase and protein-tyrosine phosphatase dephosphorylates PGP to form phosphatidylglycerol (PG). Last, cardiolipin synthase catalyzes the synthesis of cardiolipin by transferring a phosphatidyl group from a second CDP-diacylglycerol to PG. It requires a divalent metal cation cofactor.

## Proteins
Phosphatidate cytidylyltransferase (Cds2, G3V8W2); Phosphatidylglycerophosphatase and protein-tyrosine phosphatase 1 (Ptpmt1, G3V7B6); CDP-diacylglycerol--glycerol-3-phosphate 3-phosphatidyltransferase (Pgs1, D4A5W8); Cardiolipin synthase (CMP-forming) (Crls1, Q5U2V5); Glycerol-3-phosphate dehydrogenase [NAD(+)] (Gpd1l, D3ZAP9); Glycerol-3-phosphate acyltransferase 2, mitochondrial (Gpat2, D3ZI76); 1-acylglycerol-3-phosphate O-acyltransferase 1

## Metabolites
CDP-DG(16:1(9Z)/18:1(11Z)); CDP-DG(16:1(9Z)/22:5(7Z,10Z,13Z,16Z,19Z)); CL(16:1(9Z)/18:1(11Z)/16:1(9Z)/22:5(7Z,10Z,13Z,16Z,19Z)); Coenzyme A; Cytidine monophosphate; Cytidine triphosphate; Dihydroxyacetone phosphate; Glycerol 3-phosphate; Hydrogen Ion; LPA(16:1(9Z)/0:0); NAD; NADH; PA(16:1(9Z)/18:1(11Z)); PG(16:1(9Z)/18:1(11Z)); PGP(16:1(9Z)/18:1(11Z)); Palmitoleyl-CoA; Phosphate; Pyrophosphate; Water; cis-Vaccenoyl-CoA

## Steps
1. NADH + Dihydroxyacetone phosphate + Hydrogen Ion => NAD + Glycerol 3-phosphate; catalyst: Glycerol-3-phosphate dehydrogenase [NAD(+)], cytoplasmic (Gpd1l)
2. Palmitoleyl-CoA + Glycerol 3-phosphate => Coenzyme A + LPA(16:1(9Z)/0:0); catalyst: Glycerol-3-phosphate acyltransferase 2, mitochondrial (Gpat2)
3. LPA(16:1(9Z)/0:0) + cis-Vaccenoyl-CoA => Coenzyme A + PA(16:1(9Z)/18:1(11Z)); catalyst: 1-acylglycerol-3-phosphate O-acyltransferase 1
4. Transport: PA(16:1(9Z)/18:1(11Z)) [Mitochondrial Outer Membrane] => PA(16:1(9Z)/18:1(11Z)) [Mitochondrial Inner Membrane]
5. PA(16:1(9Z)/18:1(11Z)) + Cytidine triphosphate => CDP-DG(16:1(9Z)/18:1(11Z)) + Pyrophosphate; catalyst: Phosphatidate cytidylyltransferase (Cds2); EC 2.7.7.41
6. CDP-DG(16:1(9Z)/18:1(11Z)) + Glycerol 3-phosphate => Cytidine monophosphate + PGP(16:1(9Z)/18:1(11Z)); catalyst: CDP-diacylglycerol--glycerol-3-phosphate 3-phosphatidyltransferase (Pgs1); EC 2.7.8.5
7. Water + PGP(16:1(9Z)/18:1(11Z)) => PG(16:1(9Z)/18:1(11Z)) + Phosphate; catalyst: Phosphatidylglycerophosphatase and protein-tyrosine phosphatase 1 (Ptpmt1)
8. PG(16:1(9Z)/18:1(11Z)) + CDP-DG(16:1(9Z)/22:5(7Z,10Z,13Z,16Z,19Z)) => Cytidine monophosphate + CL(16:1(9Z)/18:1(11Z)/16:1(9Z)/22:5(7Z,10Z,13Z,16Z,19Z)); catalyst: Cardiolipin synthase (CMP-forming) (Crls1)

## Linked pathways
Glycolysis via Dihydroxyacetone phosphate